flavin biosynthesis I (bacteria and plants) in an organism or community that the file does not name
Subsystem of BPE_RA8 (Devlin-Moyer/macaw), a genome-scale metabolic model of an organism or community that the file does not name. It holds 8 reactions and 6 genes.

reaction | equation | compartment | EC | gene rule | PMID
3,4 dihydroxy-2-butanone-4-phosphate synthase;3,4-dihydroxy-2-butanone-4-phosphate synthase;3,4-dihydroxy-2-butanone 4-phosphate synthase | D-ribulose 5-phosphate => 1-deoxy-L-glycero-tetrulose 4-phosphate + formate + H+ | system | 4.1.99.12 | BP0471 or BP3484 | -
6,7-dimethyl-8-ribityllumazine synthase | 5-amino-6-(D-ribitylamino)uracil + 1-deoxy-L-glycero-tetrulose 4-phosphate => 6,7-dimethyl-8-(1-D-ribityl)lumazine + H+ + phosphate + 2 H2O | system | 2.5.1.78 | BP3485 | -
riboflavine synthetase;riboflavin synthase;riboflaving synthase | 2 6,7-dimethyl-8-(1-D-ribityl)lumazine + H+ => 5-amino-6-(D-ribitylamino)uracil + riboflavin | system | 2.5.1.9 | BP2874 | -
riboflavin kinase | ATP + riboflavin => ADP + FMN + H+ | system | 2.7.1.26 | BP1754 | -
FAD synthetase;FMN adenylyltransferase | ATP + FMN + H+ => FAD + diphosphate | system | 2.7.7.2 | BP1754 | -
GTP cyclohydrolase II | GTP + 3 H2O => 2,5-diamino-6-(5-phospho-D-ribosylamino)pyrimidin-4(3H)-one + formate + diphosphate + 2 H+ | system | 3.5.4.25 | BP3484 | -
diaminohydroxyphosphoribosylaminopyrimidine deaminase | 2,5-diamino-6-(5-phospho-D-ribosylamino)pyrimidin-4(3H)-one + H+ + H2O => ammonium + 5-amino-6-(5-phospho-D-ribosylamino)uracil | system | 3.5.4.26 | BP2948 | -
5-amino-6-(5-phosphoribosylamino)uracil reductase | 5-amino-6-(5-phospho-D-ribosylamino)uracil + NADPH + H+ => 5-amino-6-(5-phospho-D-ribitylamino)uracil + NADP+ | system | 1.1.1.193 | BP2948 | -